P. vulgatus H1 (complicatedZ/CGP): Pyrimidine metabolism
Organism: an organism or community that the file does not name
58 reactions and 38 genes.
The model file names no subsystems; reactions are grouped by the subsystem or pathway that their identifiers have in BiGG, VMH, KEGG or MetaCyc, so a group may be only a fragment of its pathway.

1. ATP:CMP phosphotransferase, EC 2.7.4.14, 2.7.4.25
   ATP + CMP + H+ ⇌ ADP + CDP  (cytosol)
   Genes: LICJLMOO_01018 or LICJLMOO_03144

2. 2'-Deoxycytidine diphosphate:oxidized-thioredoxin 2'-oxidoreductase, EC 1.17.4.1
   CDP + trdrd → H2O + dCDP + trdox  (cytosol)
   Genes: LICJLMOO_02756 or LICJLMOO_02757

3. ATP:dCDP phosphotransferase, EC 2.7.4.6
   ATP + dCDP ⇌ ADP + dCTP  (cytosol)
   Genes: LICJLMOO_02524

4. dCTP:cytidine 5'-phosphotransferase, EC 2.7.1.48
   dCTP + Cytidine ⇌ CMP + H+ + dCDP  (cytosol)
   Genes: LICJLMOO_01284 or LICJLMOO_00753

5. ATP:dCMP phosphotransferase, EC 2.7.4.14, 2.7.4.25
   ATP + H+ + dCMP ⇌ ADP + dCDP  (cytosol)
   Genes: LICJLMOO_01018 or LICJLMOO_03144

6. dCTP:uridine 5'-phosphotransferase, EC 2.7.1.48
   Uridine + dCTP ⇌ H+ + UMP + dCDP  (cytosol)
   Genes: LICJLMOO_01284 or LICJLMOO_00753

7. dATP:uridine 5'-phosphotransferase, EC 2.7.1.48
   dATP + Uridine ⇌ H+ + UMP + dADP  (cytosol)
   Genes: LICJLMOO_01284 or LICJLMOO_00753

8. Uridine 5'-monophosphate phosphohydrolase, EC 3.1.3.5
   H2O + UMP → Phosphate + Uridine  (cytosol)
   Genes: LICJLMOO_02538 or LICJLMOO_01195 or LICJLMOO_01196 or LICJLMOO_00998 or LICJLMOO_00541 or LICJLMOO_03538

9. dTTP:uridine 5'-phosphotransferase, EC 2.7.1.48
   Uridine + TTP → H+ + UMP + dTDP  (cytosol)
   Genes: LICJLMOO_01284 or LICJLMOO_00753

10. dGTP:uridine 5'-phosphotransferase, EC 2.7.1.48
   dGTP + Uridine ⇌ H+ + UMP + dGDP  (cytosol)
   Genes: LICJLMOO_01284 or LICJLMOO_00753

11. ATP:UMP phosphotransferase, EC 2.7.4.14, 2.7.4.22, 2.7.4.4
   ATP + H+ + UMP ⇌ ADP + UDP  (cytosol)
   Genes: LICJLMOO_00955

12. dUTP:uridine 5'-phosphotransferase, EC 2.7.1.48
   Uridine + dUTP ⇌ H+ + UMP + dUDP  (cytosol)
   Genes: LICJLMOO_01284 or LICJLMOO_00753

13. ITP:uridine 5'-phosphotransferase, EC 2.7.1.48
   ITP + Uridine ⇌ H+ + IDP + UMP  (cytosol)
   Genes: LICJLMOO_01284

14. ITP:cytidine 5'-phosphotransferase, EC 2.7.1.48
   ITP + Cytidine ⇌ CMP + H+ + IDP  (cytosol)
   Genes: LICJLMOO_01284

15. dUTP:cytidine 5'-phosphotransferase, EC 2.7.1.48
   dUTP + Cytidine ⇌ CMP + H+ + dUDP  (cytosol)
   Genes: LICJLMOO_01284 or LICJLMOO_00753

16. ATP:dUDP phosphotransferase, EC 2.7.4.6
   ATP + dUDP ⇌ ADP + dUTP  (cytosol)
   Genes: LICJLMOO_02524

17. dUTP nucleotidohydrolase, EC 3.6.1.19, 3.6.1.23
   H2O + dUTP → PPi + 2 H+ + dUMP  (cytosol)
   Genes: LICJLMOO_00738

18. 2'-Deoxyuridine 5'-monophosphate phosphohydrolase, EC 3.1.3.5
   H2O + dUMP → Phosphate + Deoxyuridine  (cytosol)
   Genes: LICJLMOO_02538 or LICJLMOO_01195 or LICJLMOO_01196 or LICJLMOO_00998 or LICJLMOO_00541 or LICJLMOO_03538 or LICJLMOO_00998

19. ATP:deoxyuridine 5'-phosphotransferase, EC 2.7.1.21
   ATP + Deoxyuridine → ADP + H+ + dUMP  (cytosol)
   Genes: LICJLMOO_01479

20. 5,10-Methylenetetrahydrofolate:dUMP C-methyltransferase, EC 2.1.1.45
   5-10-Methylenetetrahydrofolate + dUMP → dTMP + Dihydrofolate  (cytosol)
   Genes: LICJLMOO_01032 or LICJLMOO_00407

21. Thymidylate 5'-phosphohydrolase, EC 3.1.3.35, 3.1.3.5
   H2O + dTMP → Phosphate + Thymidine  (cytosol)
   Genes: LICJLMOO_00541 or LICJLMOO_03538 or LICJLMOO_02538 or LICJLMOO_01195 or LICJLMOO_01196 or LICJLMOO_00998

22. ATP:thymidine 5'-phosphotransferase, EC 2.7.1.21
   ATP + Thymidine → ADP + H+ + dTMP  (cytosol)
   Genes: LICJLMOO_01479

23. deoxyuridine:orthophosphate 2-deoxy-D-ribosyltransferase, EC 2.4.2.1, 2.4.2.23, 2.4.2.3
   Phosphate + Deoxyuridine ⇌ Uracil + deoxyribose-1-phosphate  (cytosol)
   Genes: LICJLMOO_03163 or LICJLMOO_02207

24. UMP:diphosphate phospho-alpha-D-ribosyltransferase, EC 2.4.2.9
   Uracil + PRPP → PPi + H+ + UMP  (cytosol)
   Genes: LICJLMOO_00878

25. dGTP:cytidine 5'-phosphotransferase, EC 2.7.1.48
   dGTP + Cytidine ⇌ CMP + H+ + dGDP  (cytosol)
   Genes: LICJLMOO_01284 or LICJLMOO_00753

26. ATP:dTDP phosphotransferase, EC 2.7.4.6
   ATP + dTDP ⇌ ADP + TTP  (cytosol)
   Genes: LICJLMOO_02524

27. dTTP:cytidine 5'-phosphotransferase, EC 2.7.1.48
   TTP + Cytidine → CMP + H+ + dTDP  (cytosol)
   Genes: LICJLMOO_01284 or LICJLMOO_00753

28. UTP:uridine 5'-phosphotransferase, EC 2.7.1.48
   UTP + Uridine → UDP + H+ + UMP  (cytosol)
   Genes: LICJLMOO_01284 or LICJLMOO_00753

29. GTP:uridine 5'-phosphotransferase, EC 2.7.1.48
   GTP + Uridine → GDP + H+ + UMP  (cytosol)
   Genes: LICJLMOO_01284

30. ATP:uridine 5'-phosphotransferase, EC 2.7.1.48
   ATP + Uridine → ADP + H+ + UMP  (cytosol)
   Genes: LICJLMOO_01284

31. dATP:cytidine 5'-phosphotransferase, EC 2.7.1.48
   dATP + Cytidine ⇌ CMP + H+ + dADP  (cytosol)
   Genes: LICJLMOO_01284 or LICJLMOO_00753

32. NADPH:oxidized-thioredoxin oxidoreductase, EC 1.6.4.5, 1.8.1.9
   NADPH + H+ + trdox ⇌ NADP + trdrd  (cytosol)
   Genes: LICJLMOO_02184

33. 2'-Deoxyuridine 5'-triphosphate:oxydized-thioredoxin 2'-oxidoreductase, EC 1.17.4.2
   CTP + trdrd → H2O + dCTP + trdox  (cytosol)
   Genes: LICJLMOO_03246 or LICJLMOO_03692

34. 2'-Deoxyuridine 5'-triphosphate:oxydized-thioredoxin 2'-oxidoreductase, EC 1.17.4.2
   UTP + trdrd → H2O + dUTP + trdox  (cytosol)
   Genes: LICJLMOO_03246 or LICJLMOO_03692

35. 2'-Deoxyuridine 5'-diphosphate:oxidized-thioredoxin 2'-oxidoreductase, EC 1.17.4.1
   UDP + trdrd → H2O + dUDP + trdox  (cytosol)
   Genes: LICJLMOO_02756 or LICJLMOO_02757

36. ATP:CDP phosphotransferase, EC 2.7.4.6
   ATP + CDP ⇌ ADP + CTP  (cytosol)
   Genes: LICJLMOO_02524

37. CTP diphosphohydrolase (diphosphate-forming), EC 3.6.1.-, 3.6.1.65, 3.6.1.8
   H2O + CTP → PPi + CMP + 2 H+  (cytosol)
   Genes: LICJLMOO_01717

38. ATP:2'-deoxy-5-hydroxymethylcytidine-5'-diphosphate phosphotransferase, EC 2.7.4.6
   ATP + 2'-Deoxy-5-hydroxymethylcytidine-5'-diphosphate → ADP + 2'-Deoxy-5-hydroxymethylcytidine-5'-triphosphate  (cytosol)
   Genes: LICJLMOO_02524

39. 2'-Deoxycytidine 5'-monophosphate phosphohydrolase, EC 3.1.3.-, 3.1.3.5
   H2O + dCMP → Phosphate + Deoxycytidine  (cytosol)
   Genes: LICJLMOO_00998 or LICJLMOO_02538 or LICJLMOO_01195 or LICJLMOO_01196 or LICJLMOO_00541 or LICJLMOO_03538

40. Deoxycytidine aminohydrolase, EC 3.5.4.14, 3.5.4.5
   H2O + H+ + Deoxycytidine → NH3 + Deoxyuridine  (cytosol)
   Genes: LICJLMOO_01307

41. dCMP aminohydrolase, EC 3.5.4.12
   H2O + H+ + dCMP → NH3 + dUMP  (cytosol)
   Genes: LICJLMOO_03407

42. (S)-Dihydroorotate amidohydrolase, EC 3.5.2.3
   H2O + S-Dihydroorotate ⇌ H+ + N-Carbamoyl-L-aspartate  (cytosol)
   Genes: LICJLMOO_01607

43. 2',3'-Cyclic CMP 3'-nucleotidohydrolase, EC 3.1.4.16
   H2O + 2',3'-Cyclic CMP → H+ + 3'-CMP  (cytosol)
   Genes: LICJLMOO_02538

44. Cytidine-5'-monophosphate phosphohydrolase, EC 3.1.3.5, 3.1.3.91
   H2O + CMP → Phosphate + Cytidine  (cytosol)
   Genes: LICJLMOO_02538 or LICJLMOO_01195 or LICJLMOO_01196 or LICJLMOO_00541 or LICJLMOO_03538 or LICJLMOO_00998

45. GTP:cytidine 5'-phosphotransferase, EC 2.7.1.-, 2.7.1.48
   GTP + Cytidine → GDP + CMP + H+  (cytosol)
   Genes: LICJLMOO_01284

46. ATP:cytidine 5'-phosphotransferase, EC 2.7.1.-, 2.7.1.213, 2.7.1.48
   ATP + Cytidine → ADP + CMP + H+  (cytosol)
   Genes: LICJLMOO_01284

47. UTP:cytidine 5'-phosphotransferase, EC 2.7.1.48
   UTP + Cytidine → UDP + CMP + H+  (cytosol)
   Genes: LICJLMOO_01284

48. Cytidine aminohydrolase, EC 3.5.4.5
   H2O + H+ + Cytidine → NH3 + Uridine  (cytosol)
   Genes: LICJLMOO_01307

49. 2',3'-Cyclic UMP 3'-nucleotidohydrolase, EC 3.1.4.16
   H2O + 2',3'-Cyclic UMP → H+ + 3'-UMP  (cytosol)
   Genes: LICJLMOO_02538

50. hydrogen-carbonate:L-glutamine amido-ligase (ADP-forming, carbamate-phosphorylating), EC 6.3.5.5
   H2O + 2 ATP + L-Glutamine + H2CO3 → 2 ADP + Phosphate + L-Glutamate + 2 H+ + Carbamoylphosphate  (cytosol)
   Genes: (LICJLMOO_02421 or LICJLMOO_02336) and LICJLMOO_02337

51. Carbamoyl-phosphate:L-aspartate carbamoyltransferase, EC 2.1.3.2
   L-Aspartate + Carbamoylphosphate → Phosphate + H+ + N-Carbamoyl-L-aspartate  (cytosol)
   Genes: LICJLMOO_01984 or LICJLMOO_01983

52. (S)-dihydroorotate:NAD+ oxidoreductase, EC 1.3.1.14, 1.3.3.2
   NAD + S-Dihydroorotate ⇌ NADH + H+ + Orotate  (cytosol)
   Genes: LICJLMOO_02051 or LICJLMOO_02050

53. Orotidine-5'-phosphate:diphosphate phospho-alpha-D-ribosyl-transferase, EC 2.4.2.10
   PRPP + Orotate → PPi + H+ + Orotidylic acid  (cytosol)
   Genes: LICJLMOO_00928

54. orotidine-5'-phosphate carboxy-lyase (UMP-forming), EC 4.1.1.23
   H+ + Orotidylic acid → CO2 + UMP  (cytosol)
   Genes: LICJLMOO_01141

55. ATP:UDP phosphotransferase, EC 2.7.4.6
   ATP + UDP ⇌ ADP + UTP  (cytosol)
   Genes: LICJLMOO_02524

56. Uridine triphosphate pyrophosphohydrolase, EC 3.6.1.19, 3.6.1.8
   H2O + UTP → PPi + 2 H+ + UMP  (cytosol)
   Genes: LICJLMOO_01717

57. UTP:L-glutamine amido-ligase (ADP-forming), EC 6.3.4.2
   H2O + ATP + L-Glutamine + UTP → ADP + Phosphate + L-Glutamate + CTP + 2 H+  (cytosol)
   Genes: LICJLMOO_01970

58. UTP:ammonia ligase(ADP-forming), EC 6.3.4.2
   ATP + NH3 + UTP → ADP + Phosphate + CTP + 2 H+  (cytosol)
   Genes: LICJLMOO_01970